Pathway: Nucleotide metabolism - Pseudoalteromonas sp. Xi13
KEGG pathway pxsi01232
Organism: Pseudoalteromonas sp. Xi13 (Prokaryotes > Bacteria > other Gammaproteobacteria > Pseudoalteromonas)
Derived from the reference map by orthology, which does not show that the pathway is active here.
Only part of this genome's gene assignments is listed here.
Class: Pathway map

[Adenine ribonucleotide degradation, AMP => Urate (module M00958, partly present)]
1. AMP => IMP. Reaction R00181.
2. IMP => Inosine. IMP + H2O <=> Inosine + Orthophosphate (R01126, EC 3.1.3.5). Catalysed by 5'/3'-nucleotidase: surE (EJ103_12665).
3. From the substrate of step 1: AMP => Adenosine. AMP + H2O <=> Adenosine + Orthophosphate (R00183, EC 3.1.3.5). Catalysed by 5'/3'-nucleotidase: surE.
4. Adenosine => Inosine. Adenosine + H2O <=> Inosine + Ammonia (R01560, EC 3.5.4.4). Catalysed by adenosine deaminase: EJ103_00585; purine-nucleoside/S-methyl-5'-thioadenosine phosphorylase / adenosine deaminase: pgeF (EJ103_04955).
5. Inosine <=> Hypoxanthine. Inosine + Orthophosphate <=> Hypoxanthine + alpha-D-Ribose 1-phosphate (R01863, EC 2.4.2.1). Catalysed by purine-nucleoside phosphorylase: deoD (EJ103_19690); purine-nucleoside/S-methyl-5'-thioadenosine phosphorylase / adenosine deaminase: pgeF.
6. Hypoxanthine => Xanthine. Reaction R01768 or R01769.
7. Xanthine => Urate. Reaction R02103 or R02107.

[Guanine ribonucleotide degradation, GMP => Urate (module M00959, partly present)]
1. GMP => Guanosine. GMP + H2O <=> Guanosine + Orthophosphate (R01227, EC 3.1.3.5). Catalysed by 5'/3'-nucleotidase: surE.
2. Guanosine <=> Guanine. Guanosine + Orthophosphate <=> Guanine + alpha-D-Ribose 1-phosphate (R02147, EC 2.4.2.1). Catalysed by purine-nucleoside phosphorylase: deoD; purine-nucleoside/S-methyl-5'-thioadenosine phosphorylase / adenosine deaminase: pgeF.
3. Guanine => Xanthine. Guanine + H2O <=> Xanthine + Ammonia (R01676, EC 3.5.4.3). Catalysed by guanine deaminase: guaD (EJ103_18800).
4. Xanthine => Urate. Reaction R02103 or R02107.

[Further reactions]
* dTMP => dTDP. ATP + dTMP <=> ADP + dTDP (R02094, EC 2.7.4.9). Catalysed by dTMP kinase: EJ103_06725.
* AMP <=> ADP. ATP + AMP <=> 2 ADP (R00127, EC 2.7.4.3). Catalysed by adenylate kinase: EJ103_10090.
* IMP => Xanthosine 5'-phosphate. IMP + NAD+ + H2O <=> Xanthosine 5'-phosphate + NADH + H+ (R01130, EC 1.1.1.205). Catalysed by IMP dehydrogenase: guaB (EJ103_12880).
* UTP => CTP. ATP + UTP + Ammonia <=> ADP + Orthophosphate + CTP (R00571, EC 6.3.4.2). Catalysed by CTP synthase: EJ103_12385.
* UTP => CTP. ATP + UTP + L-Glutamine + H2O <=> ADP + Orthophosphate + CTP + L-Glutamate (R00573, EC 6.3.4.2). Catalysed by CTP synthase: EJ103_12385.
* dGMP => Deoxyguanosine. dGMP + H2O <=> Deoxyguanosine + Orthophosphate (R01968, EC 3.1.3.5). Catalysed by 5'/3'-nucleotidase: surE.
* Deoxyguanosine <=> Guanine. Deoxyguanosine + Orthophosphate <=> Guanine + 2-Deoxy-D-ribose 1-phosphate (R01969, EC 2.4.2.1). Catalysed by purine-nucleoside phosphorylase: deoD.
* UMP => Uridine. UMP + H2O <=> Uridine + Orthophosphate (R00963, EC 3.1.3.5). Catalysed by 5'/3'-nucleotidase: surE.
* CMP => Cytidine. CMP + H2O <=> Cytidine + Orthophosphate (R00511, EC 3.1.3.5). Catalysed by 5'/3'-nucleotidase: surE.
* dUMP => dUDP. ATP + dUMP <=> ADP + dUDP (R02098, EC 2.7.4.9). Catalysed by dTMP kinase: EJ103_06725.
* dUMP => Deoxyuridine. dUMP + H2O <=> Deoxyuridine + Orthophosphate (R02102, EC 3.1.3.5). Catalysed by 5'/3'-nucleotidase: surE.
* dCMP => Deoxycytidine. dCMP + H2O <=> Deoxycytidine + Orthophosphate (R01664, EC 3.1.3.5). Catalysed by 5'/3'-nucleotidase: surE.
* dTMP => Thymidine. dTMP + H2O <=> Thymidine + Orthophosphate (R01569, EC 3.1.3.5). Catalysed by 5'/3'-nucleotidase: surE.
* Adenosine <=> Adenine. Adenosine + Orthophosphate <=> Adenine + alpha-D-Ribose 1-phosphate (R01561, EC 2.4.2.1). Catalysed by purine-nucleoside phosphorylase: deoD; purine-nucleoside/S-methyl-5'-thioadenosine phosphorylase / adenosine deaminase: pgeF.
* Xanthosine 5'-phosphate => Xanthosine. Xanthosine 5'-phosphate + H2O <=> Xanthosine + Orthophosphate (R02719, EC 3.1.3.5). Catalysed by 5'/3'-nucleotidase: surE.
* Xanthosine <=> Xanthine. Xanthosine + Orthophosphate <=> Xanthine + alpha-D-Ribose 1-phosphate (R02297, EC 2.4.2.1). Catalysed by purine-nucleoside phosphorylase: deoD.
* 2'-Deoxyinosine 5'-phosphate => Deoxyinosine. 2'-Deoxyinosine 5'-phosphate + H2O <=> Deoxyinosine + Orthophosphate (R12958, EC 3.1.3.5). Catalysed by 5'/3'-nucleotidase: surE.
* Deoxyinosine <=> Hypoxanthine. Deoxyinosine + Orthophosphate <=> Hypoxanthine + 2-Deoxy-D-ribose 1-phosphate (R02748, EC 2.4.2.1). Catalysed by purine-nucleoside phosphorylase: deoD.
* XTP => XDP. XTP + H2O <=> XDP + Orthophosphate (R12589, EC 3.6.1.73). Catalysed by inosine/xanthosine triphosphatase: EJ103_13690.
* ITP => IDP. ITP + H2O <=> IDP + Orthophosphate (R00719, EC 3.6.1.73). Catalysed by inosine/xanthosine triphosphatase: EJ103_13690.
* dAMP <=> dADP. ATP + dAMP <=> ADP + dADP (R01547, EC 2.7.4.3). Catalysed by adenylate kinase: EJ103_10090.
* dAMP => Deoxyadenosine. dAMP + H2O <=> Deoxyadenosine + Orthophosphate (R02088, EC 3.1.3.5). Catalysed by 5'/3'-nucleotidase: surE.
* Deoxyadenosine => Deoxyinosine. Deoxyadenosine + H2O <=> Deoxyinosine + Ammonia (R02556, EC 3.5.4.4). Catalysed by adenosine deaminase: EJ103_00585.
* Deoxyadenosine <=> Adenine. Deoxyadenosine + Orthophosphate <=> Adenine + 2-Deoxy-D-ribose 1-phosphate (R02557, EC 2.4.2.1). Catalysed by purine-nucleoside phosphorylase: deoD.

[Modules complete in this genome]
* Adenine ribonucleotide biosynthesis, IMP => ADP,ATP (M00049)
